One subsystem of I48 (AGStecher/OMM12-Resource), a genome-scale metabolic model of Bacteroides caecimuris: 3 reactions and 3 genes.

1. dTTP:alpha-D-glucose-1-phosphate thymidylyltransferase, EC 2.7.7.24
   Glucose-1-phosphate + TTP <-> PPi + dTDPglucose  (cytosol)
   Genes: QQR16728_1

2. dTDPglucose 4,6-hydro-lyase, EC 4.2.1.46
   dTDPglucose -> H2O + dTDP-4-oxo-6-deoxy-D-glucose  (cytosol)
   Genes: QQR16727_1

3. dTDP-4-dehydro-6-deoxy-D-glucose 3,5-epimerase, EC 5.1.3.13
   dTDP-4-oxo-6-deoxy-D-glucose <-> dTDP-4-oxo-L-rhamnose  (cytosol)
   Genes: QQR16946_1

Genes: QQR16728_1, QQR16727_1, QQR16946_1

Subsystem: dTDP-L-daunosamine biosynthesis